1965603.0 (lanl/friendlyNets): Terpenoid backbone biosynthesis
Organism: Blautia sp. An249
14 reactions and 9 genes.
The model file names no subsystems; reactions are grouped by the subsystem or pathway that their identifiers have in BiGG, VMH, KEGG or MetaCyc, so a group may be only a fragment of its pathway.

1. 1-Deoxy-D-xylulose-5-phosphate isomeroreductase (rxn03958_c0), EC 1.1.1.267
   2-C-methyl-D-erythritol4-phosphate + NADP ⇌ 1-deoxy-D-xylulose5-phosphate + NADPH + H+  (cytosol)
   Genes: WP_087222972.1

2. CTP: 2-C-Methyl-D-erythritol 4-phosphate cytidylyltransferase (rxn03907_c0), EC 2.7.7.60
   CTP + 2-C-methyl-D-erythritol4-phosphate → PPi + 4--cytidine5-diphospho-2-C-methyl-D-erythritol  (cytosol)
   Genes: WP_087225601.1 or WP_087222434.1

3. ATP:4-(Cytidine 5'-diphospho)-2-C-methyl-D-erythritol 2-phosphotransferase (rxn03908_c0), EC 2.7.1.148
   4--cytidine5-diphospho-2-C-methyl-D-erythritol + ATP → ADP + H+ + 2-phospho-4--cytidine5-diphospho-2-C-methyl-D-erythritol  (cytosol)
   Genes: WP_087222006.1

4. 2-Phospho-4-(cytidine 5'-diphospho)-2-C-methyl-D-erythritol CMP-lyase (cyclizing) (rxn03910_c0), EC 4.6.1.12
   2-phospho-4--cytidine5-diphospho-2-C-methyl-D-erythritol ⇌ 2-C-methyl-D-erythritol2-4-cyclodiphosphate + CMP  (cytosol)
   Genes: WP_087221823.1

5. (E)-4-hydroxy-3-methylbut-2-en-1-yl-diphosphate:oxidized ferredoxinoxidoreductase (hydrating) (rxn14070_c0), EC 1.17.7.1
   2 H+ + 2-C-methyl-D-erythritol2-4-cyclodiphosphate + 2 Reducedferredoxin → H2O + 1-Hydroxy-2-methyl-2-butenyl 4-diphosphate + 2 Oxidizedferredoxin  (cytosol)

6. 1-hydroxy-2-methyl-2-(E)-butenyl 4-diphosphate reductase (dmpp) (rxn08352_c0), EC 1.17.1.2
   1-Hydroxy-2-methyl-2-butenyl 4-diphosphate + NADH + H+ → H2O + NAD + DMAPP  (cytosol)
   Genes: WP_087220607.1

7. Isopentenyl-diphosphate delta3-delta2-isomerase (rxn00830_c0), EC 5.3.3.2
   Isopentenyldiphosphate ⇌ DMAPP  (cytosol)
   Genes: WP_087226483.1

8. Dimethylallyl-diphosphate:isopentenyl-diphosphate (rxn01213_c0), EC 2.5.1.1
   Isopentenyldiphosphate + DMAPP → PPi + H+ + Geranyldiphosphate  (cytosol)

9. Geranyl-diphosphate:isopentenyl-diphosphate geranyltrans-transferase (rxn01466_c0), EC 2.5.1.10
   Geranyldiphosphate + Isopentenyldiphosphate → PPi + H+ + Farnesyldiphosphate  (cytosol)
   Genes: WP_087218708.1

10. (2E,6E)-farnesyl-diphosphate:isopentenyl-diphosphate farnesyltranstransferase (adding 4 isopentenyl units) (rxn16108_c0), EC 2.5.1.30
   4 Isopentenyldiphosphate + Farnesyldiphosphate → 4 PPi + 4 H+ + all-trans-Heptaprenyl diphosphate  (cytosol)
   Genes: WP_087220578.1

11. isopentenyl-diphosphate:NAD(P)+ oxidoreductase (rxn04113_c0), EC 1.17.1.2
   NADPH + H+ + 1-Hydroxy-2-methyl-2-butenyl 4-diphosphate → H2O + NADP + Isopentenyldiphosphate  (cytosol)
   Genes: WP_087220607.1

12. (2E,6E)-farnesyl-diphosphate:isopentenyl-diphosphate cistransferase (adding 8 isopentenyl units) (rxn04308_c0), EC 2.5.1.31
   7 Isopentenyldiphosphate + trans,trans,cis-Geranylgeranyl diphosphate → 7 PPi + 7 H+ + Bactoprenyl diphosphate  (cytosol)

13. S-Adenosyl-L-methionine:protein-C-terminal-S-farnesyl-L-cysteine O-methyltransferase (rxn06710_c0), EC 2.1.1.100
   Protein C-terminal S-farnesyl-L-cysteine methyl ester + S-Adenosyl-homocysteine → Protein C-terminal S-farnesyl-L-cysteine + S-Adenosyl-L-methionine  (cytosol)

14. prenylcycteine methylesterase (rxn16687_c0), EC 3.1.1.-
   H+ + Methanol + Protein C-terminal S-farnesyl-L-cysteine → H2O + Protein C-terminal S-farnesyl-L-cysteine methyl ester  (cytosol)